Kinase suppressor of Ras 1 (gene KSR1, UniProt Q8IVT5, HMDBP10939, locus 17q11.1-q11.2) (part 2 of 2)

Organism: Homo sapiens

Associated metabolites
DG(22:0/22:0/0:0); DG(22:0/22:1(13Z)/0:0); DG(22:0/22:2(13Z,16Z)/0:0); DG(22:0/22:4(7Z,10Z,13Z,16Z)/0:0); DG(22:0/22:5(4Z,7Z,10Z,13Z,16Z)/0:0); DG(22:0/22:5(7Z,10Z,13Z,16Z,19Z)/0:0); DG(22:0/22:6(4Z,7Z,10Z,13Z,16Z,19Z)/0:0); DG(22:0/24:0/0:0); DG(22:0/24:1(15Z)/0:0); DG(22:1(13Z)/14:0/0:0); DG(22:1(13Z)/14:1(9Z)/0:0); DG(22:1(13Z)/15:0/0:0); DG(22:1(13Z)/16:0/0:0); DG(22:1(13Z)/16:1(9Z)/0:0); DG(22:1(13Z)/18:0/0:0); DG(22:1(13Z)/18:1(11Z)/0:0); DG(22:1(13Z)/18:1(9Z)/0:0); DG(22:1(13Z)/18:2(9Z,12Z)/0:0); DG(22:1(13Z)/18:3(6Z,9Z,12Z)/0:0); DG(22:1(13Z)/18:3(9Z,12Z,15Z)/0:0); DG(22:1(13Z)/18:4(6Z,9Z,12Z,15Z)/0:0); DG(22:1(13Z)/20:0/0:0); DG(22:1(13Z)/20:1(11Z)/0:0); DG(22:1(13Z)/20:2(11Z,14Z)/0:0); DG(22:1(13Z)/20:3(5Z,8Z,11Z)/0:0); DG(22:1(13Z)/20:3(8Z,11Z,14Z)/0:0); DG(22:1(13Z)/20:4(5Z,8Z,11Z,14Z)/0:0); DG(22:1(13Z)/20:4(8Z,11Z,14Z,17Z)/0:0); DG(22:1(13Z)/20:5(5Z,8Z,11Z,14Z,17Z)/0:0); DG(22:1(13Z)/22:0/0:0); DG(22:1(13Z)/22:1(13Z)/0:0); DG(22:1(13Z)/22:2(13Z,16Z)/0:0); DG(22:1(13Z)/22:4(7Z,10Z,13Z,16Z)/0:0); DG(22:1(13Z)/22:5(4Z,7Z,10Z,13Z,16Z)/0:0); DG(22:1(13Z)/22:5(7Z,10Z,13Z,16Z,19Z)/0:0); DG(22:1(13Z)/22:6(4Z,7Z,10Z,13Z,16Z,19Z)/0:0); DG(22:1(13Z)/24:0/0:0); DG(22:1(13Z)/24:1(15Z)/0:0); DG(22:2(13Z,16Z)/14:0/0:0); DG(22:2(13Z,16Z)/14:1(9Z)/0:0); DG(22:2(13Z,16Z)/15:0/0:0); DG(22:2(13Z,16Z)/16:0/0:0); DG(22:2(13Z,16Z)/16:1(9Z)/0:0); DG(22:2(13Z,16Z)/18:0/0:0); DG(22:2(13Z,16Z)/18:1(11Z)/0:0); DG(22:2(13Z,16Z)/18:1(9Z)/0:0); DG(22:2(13Z,16Z)/18:2(9Z,12Z)/0:0); DG(22:2(13Z,16Z)/18:3(6Z,9Z,12Z)/0:0); DG(22:2(13Z,16Z)/18:3(9Z,12Z,15Z)/0:0); DG(22:2(13Z,16Z)/18:4(6Z,9Z,12Z,15Z)/0:0); DG(22:2(13Z,16Z)/20:0/0:0); DG(22:2(13Z,16Z)/20:1(11Z)/0:0); DG(22:2(13Z,16Z)/20:2(11Z,14Z)/0:0); DG(22:2(13Z,16Z)/20:3(5Z,8Z,11Z)/0:0); DG(22:2(13Z,16Z)/20:3(8Z,11Z,14Z)/0:0); DG(22:2(13Z,16Z)/20:4(5Z,8Z,11Z,14Z)/0:0); DG(22:2(13Z,16Z)/20:4(8Z,11Z,14Z,17Z)/0:0); DG(22:2(13Z,16Z)/20:5(5Z,8Z,11Z,14Z,17Z)/0:0); DG(22:2(13Z,16Z)/22:0/0:0); DG(22:2(13Z,16Z)/22:1(13Z)/0:0); DG(22:2(13Z,16Z)/22:2(13Z,16Z)/0:0); DG(22:2(13Z,16Z)/22:4(7Z,10Z,13Z,16Z)/0:0); DG(22:2(13Z,16Z)/22:5(4Z,7Z,10Z,13Z,16Z)/0:0); DG(22:2(13Z,16Z)/22:5(7Z,10Z,13Z,16Z,19Z)/0:0); DG(22:2(13Z,16Z)/22:6(4Z,7Z,10Z,13Z,16Z,19Z)/0:0); DG(22:2(13Z,16Z)/24:0/0:0); DG(22:2(13Z,16Z)/24:1(15Z)/0:0); DG(22:4(7Z,10Z,13Z,16Z)/14:0/0:0); DG(22:4(7Z,10Z,13Z,16Z)/14:1(9Z)/0:0); DG(22:4(7Z,10Z,13Z,16Z)/15:0/0:0); DG(22:4(7Z,10Z,13Z,16Z)/16:0/0:0); DG(22:4(7Z,10Z,13Z,16Z)/16:1(9Z)/0:0); DG(22:4(7Z,10Z,13Z,16Z)/18:0/0:0); DG(22:4(7Z,10Z,13Z,16Z)/18:1(11Z)/0:0); DG(22:4(7Z,10Z,13Z,16Z)/18:1(9Z)/0:0); DG(22:4(7Z,10Z,13Z,16Z)/18:2(9Z,12Z)/0:0); DG(22:4(7Z,10Z,13Z,16Z)/18:3(6Z,9Z,12Z)/0:0); DG(22:4(7Z,10Z,13Z,16Z)/18:3(9Z,12Z,15Z)/0:0); DG(22:4(7Z,10Z,13Z,16Z)/18:4(6Z,9Z,12Z,15Z)/0:0); DG(22:4(7Z,10Z,13Z,16Z)/20:0/0:0); DG(22:4(7Z,10Z,13Z,16Z)/20:1(11Z)/0:0); DG(22:4(7Z,10Z,13Z,16Z)/20:2(11Z,14Z)/0:0); DG(22:4(7Z,10Z,13Z,16Z)/20:3(5Z,8Z,11Z)/0:0); DG(22:4(7Z,10Z,13Z,16Z)/20:3(8Z,11Z,14Z)/0:0); DG(22:4(7Z,10Z,13Z,16Z)/20:4(5Z,8Z,11Z,14Z)/0:0); DG(22:4(7Z,10Z,13Z,16Z)/20:4(8Z,11Z,14Z,17Z)/0:0); DG(22:4(7Z,10Z,13Z,16Z)/20:5(5Z,8Z,11Z,14Z,17Z)/0:0); DG(22:4(7Z,10Z,13Z,16Z)/22:0/0:0); DG(22:4(7Z,10Z,13Z,16Z)/22:1(13Z)/0:0); DG(22:4(7Z,10Z,13Z,16Z)/22:2(13Z,16Z)/0:0); DG(22:4(7Z,10Z,13Z,16Z)/22:4(7Z,10Z,13Z,16Z)/0:0); DG(22:4(7Z,10Z,13Z,16Z)/22:5(4Z,7Z,10Z,13Z,16Z)/0:0); DG(22:4(7Z,10Z,13Z,16Z)/22:5(7Z,10Z,13Z,16Z,19Z)/0:0); DG(22:4(7Z,10Z,13Z,16Z)/22:6(4Z,7Z,10Z,13Z,16Z,19Z)/0:0); DG(22:4(7Z,10Z,13Z,16Z)/24:0/0:0); DG(22:4(7Z,10Z,13Z,16Z)/24:1(15Z)/0:0); DG(22:5(4Z,7Z,10Z,13Z,16Z)/14:0/0:0); DG(22:5(4Z,7Z,10Z,13Z,16Z)/14:1(9Z)/0:0); DG(22:5(4Z,7Z,10Z,13Z,16Z)/15:0/0:0); DG(22:5(4Z,7Z,10Z,13Z,16Z)/16:0/0:0); DG(22:5(4Z,7Z,10Z,13Z,16Z)/16:1(9Z)/0:0); DG(22:5(4Z,7Z,10Z,13Z,16Z)/18:0/0:0); DG(22:5(4Z,7Z,10Z,13Z,16Z)/18:1(11Z)/0:0); DG(22:5(4Z,7Z,10Z,13Z,16Z)/18:1(9Z)/0:0); DG(22:5(4Z,7Z,10Z,13Z,16Z)/18:2(9Z,12Z)/0:0); DG(22:5(4Z,7Z,10Z,13Z,16Z)/18:3(6Z,9Z,12Z)/0:0); DG(22:5(4Z,7Z,10Z,13Z,16Z)/18:3(9Z,12Z,15Z)/0:0); DG(22:5(4Z,7Z,10Z,13Z,16Z)/18:4(6Z,9Z,12Z,15Z)/0:0); DG(22:5(4Z,7Z,10Z,13Z,16Z)/20:0/0:0); DG(22:5(4Z,7Z,10Z,13Z,16Z)/20:1(11Z)/0:0); DG(22:5(4Z,7Z,10Z,13Z,16Z)/20:2(11Z,14Z)/0:0); DG(22:5(4Z,7Z,10Z,13Z,16Z)/20:3(5Z,8Z,11Z)/0:0); DG(22:5(4Z,7Z,10Z,13Z,16Z)/20:3(8Z,11Z,14Z)/0:0); DG(22:5(4Z,7Z,10Z,13Z,16Z)/20:4(5Z,8Z,11Z,14Z)/0:0); DG(22:5(4Z,7Z,10Z,13Z,16Z)/20:4(8Z,11Z,14Z,17Z)/0:0); DG(22:5(4Z,7Z,10Z,13Z,16Z)/20:5(5Z,8Z,11Z,14Z,17Z)/0:0); DG(22:5(4Z,7Z,10Z,13Z,16Z)/22:0/0:0); DG(22:5(4Z,7Z,10Z,13Z,16Z)/22:1(13Z)/0:0); DG(22:5(4Z,7Z,10Z,13Z,16Z)/22:2(13Z,16Z)/0:0); DG(22:5(4Z,7Z,10Z,13Z,16Z)/22:4(7Z,10Z,13Z,16Z)/0:0); DG(22:5(4Z,7Z,10Z,13Z,16Z)/22:5(4Z,7Z,10Z,13Z,16Z)/0:0); DG(22:5(4Z,7Z,10Z,13Z,16Z)/22:5(7Z,10Z,13Z,16Z,19Z)/0:0); DG(22:5(4Z,7Z,10Z,13Z,16Z)/22:6(4Z,7Z,10Z,13Z,16Z,19Z)/0:0); DG(22:5(4Z,7Z,10Z,13Z,16Z)/24:0/0:0); DG(22:5(4Z,7Z,10Z,13Z,16Z)/24:1(15Z)/0:0); DG(22:5(7Z,10Z,13Z,16Z,19Z)/14:0/0:0); DG(22:5(7Z,10Z,13Z,16Z,19Z)/14:1(9Z)/0:0); DG(22:5(7Z,10Z,13Z,16Z,19Z)/15:0/0:0); DG(22:5(7Z,10Z,13Z,16Z,19Z)/16:0/0:0); DG(22:5(7Z,10Z,13Z,16Z,19Z)/16:1(9Z)/0:0); DG(22:5(7Z,10Z,13Z,16Z,19Z)/18:0/0:0); DG(22:5(7Z,10Z,13Z,16Z,19Z)/18:1(11Z)/0:0); DG(22:5(7Z,10Z,13Z,16Z,19Z)/18:1(9Z)/0:0); DG(22:5(7Z,10Z,13Z,16Z,19Z)/18:2(9Z,12Z)/0:0); DG(22:5(7Z,10Z,13Z,16Z,19Z)/18:3(6Z,9Z,12Z)/0:0); DG(22:5(7Z,10Z,13Z,16Z,19Z)/18:3(9Z,12Z,15Z)/0:0); DG(22:5(7Z,10Z,13Z,16Z,19Z)/18:4(6Z,9Z,12Z,15Z)/0:0); DG(22:5(7Z,10Z,13Z,16Z,19Z)/20:0/0:0); DG(22:5(7Z,10Z,13Z,16Z,19Z)/20:1(11Z)/0:0); DG(22:5(7Z,10Z,13Z,16Z,19Z)/20:2(11Z,14Z)/0:0); DG(22:5(7Z,10Z,13Z,16Z,19Z)/20:3(5Z,8Z,11Z)/0:0); DG(22:5(7Z,10Z,13Z,16Z,19Z)/20:3(8Z,11Z,14Z)/0:0); DG(22:5(7Z,10Z,13Z,16Z,19Z)/20:4(5Z,8Z,11Z,14Z)/0:0); DG(22:5(7Z,10Z,13Z,16Z,19Z)/20:4(8Z,11Z,14Z,17Z)/0:0); DG(22:5(7Z,10Z,13Z,16Z,19Z)/20:5(5Z,8Z,11Z,14Z,17Z)/0:0); DG(22:5(7Z,10Z,13Z,16Z,19Z)/22:0/0:0); DG(22:5(7Z,10Z,13Z,16Z,19Z)/22:1(13Z)/0:0); DG(22:5(7Z,10Z,13Z,16Z,19Z)/22:2(13Z,16Z)/0:0); DG(22:5(7Z,10Z,13Z,16Z,19Z)/22:4(7Z,10Z,13Z,16Z)/0:0); DG(22:5(7Z,10Z,13Z,16Z,19Z)/22:5(4Z,7Z,10Z,13Z,16Z)/0:0); DG(22:5(7Z,10Z,13Z,16Z,19Z)/22:5(7Z,10Z,13Z,16Z,19Z)/0:0); DG(22:5(7Z,10Z,13Z,16Z,19Z)/22:6(4Z,7Z,10Z,13Z,16Z,19Z)/0:0); DG(22:5(7Z,10Z,13Z,16Z,19Z)/24:0/0:0); DG(22:5(7Z,10Z,13Z,16Z,19Z)/24:1(15Z)/0:0); DG(22:6(4Z,7Z,10Z,13Z,16Z,19Z)/14:0/0:0); DG(22:6(4Z,7Z,10Z,13Z,16Z,19Z)/14:1(9Z)/0:0); DG(22:6(4Z,7Z,10Z,13Z,16Z,19Z)/15:0/0:0); DG(22:6(4Z,7Z,10Z,13Z,16Z,19Z)/16:0/0:0); DG(22:6(4Z,7Z,10Z,13Z,16Z,19Z)/16:1(9Z)/0:0); DG(22:6(4Z,7Z,10Z,13Z,16Z,19Z)/18:0/0:0); DG(22:6(4Z,7Z,10Z,13Z,16Z,19Z)/18:1(11Z)/0:0); DG(22:6(4Z,7Z,10Z,13Z,16Z,19Z)/18:1(9Z)/0:0); DG(22:6(4Z,7Z,10Z,13Z,16Z,19Z)/18:2(9Z,12Z)/0:0); DG(22:6(4Z,7Z,10Z,13Z,16Z,19Z)/18:3(6Z,9Z,12Z)/0:0); DG(22:6(4Z,7Z,10Z,13Z,16Z,19Z)/18:3(9Z,12Z,15Z)/0:0); DG(22:6(4Z,7Z,10Z,13Z,16Z,19Z)/18:4(6Z,9Z,12Z,15Z)/0:0); DG(22:6(4Z,7Z,10Z,13Z,16Z,19Z)/20:0/0:0); DG(22:6(4Z,7Z,10Z,13Z,16Z,19Z)/20:1(11Z)/0:0); DG(22:6(4Z,7Z,10Z,13Z,16Z,19Z)/20:2(11Z,14Z)/0:0); DG(22:6(4Z,7Z,10Z,13Z,16Z,19Z)/20:3(5Z,8Z,11Z)/0:0); DG(22:6(4Z,7Z,10Z,13Z,16Z,19Z)/20:3(8Z,11Z,14Z)/0:0); DG(22:6(4Z,7Z,10Z,13Z,16Z,19Z)/20:4(5Z,8Z,11Z,14Z)/0:0); DG(22:6(4Z,7Z,10Z,13Z,16Z,19Z)/20:4(8Z,11Z,14Z,17Z)/0:0); DG(22:6(4Z,7Z,10Z,13Z,16Z,19Z)/20:5(5Z,8Z,11Z,14Z,17Z)/0:0); DG(22:6(4Z,7Z,10Z,13Z,16Z,19Z)/22:0/0:0); DG(22:6(4Z,7Z,10Z,13Z,16Z,19Z)/22:1(13Z)/0:0); DG(22:6(4Z,7Z,10Z,13Z,16Z,19Z)/22:2(13Z,16Z)/0:0); DG(22:6(4Z,7Z,10Z,13Z,16Z,19Z)/22:4(7Z,10Z,13Z,16Z)/0:0); DG(22:6(4Z,7Z,10Z,13Z,16Z,19Z)/22:5(4Z,7Z,10Z,13Z,16Z)/0:0); DG(22:6(4Z,7Z,10Z,13Z,16Z,19Z)/22:5(7Z,10Z,13Z,16Z,19Z)/0:0); DG(22:6(4Z,7Z,10Z,13Z,16Z,19Z)/22:6(4Z,7Z,10Z,13Z,16Z,19Z)/0:0); DG(22:6(4Z,7Z,10Z,13Z,16Z,19Z)/24:0/0:0); DG(22:6(4Z,7Z,10Z,13Z,16Z,19Z)/24:1(15Z)/0:0); DG(24:0/14:0/0:0); DG(24:0/14:1(9Z)/0:0); DG(24:0/15:0/0:0); DG(24:0/16:0/0:0); DG(24:0/16:1(9Z)/0:0); DG(24:0/18:0/0:0); DG(24:0/18:1(11Z)/0:0); DG(24:0/18:1(9Z)/0:0); DG(24:0/18:2(9Z,12Z)/0:0); DG(24:0/18:3(6Z,9Z,12Z)/0:0); DG(24:0/18:3(9Z,12Z,15Z)/0:0); DG(24:0/18:4(6Z,9Z,12Z,15Z)/0:0); DG(24:0/20:0/0:0); DG(24:0/20:1(11Z)/0:0); DG(24:0/20:2(11Z,14Z)/0:0); DG(24:0/20:3(5Z,8Z,11Z)/0:0); DG(24:0/20:3(8Z,11Z,14Z)/0:0); DG(24:0/20:4(5Z,8Z,11Z,14Z)/0:0); DG(24:0/20:4(8Z,11Z,14Z,17Z)/0:0); DG(24:0/20:5(5Z,8Z,11Z,14Z,17Z)/0:0); DG(24:0/22:0/0:0); DG(24:0/22:1(13Z)/0:0); DG(24:0/22:2(13Z,16Z)/0:0); DG(24:0/22:4(7Z,10Z,13Z,16Z)/0:0); DG(24:0/22:5(4Z,7Z,10Z,13Z,16Z)/0:0); DG(24:0/22:5(7Z,10Z,13Z,16Z,19Z)/0:0); DG(24:0/22:6(4Z,7Z,10Z,13Z,16Z,19Z)/0:0); DG(24:0/24:0/0:0); DG(24:0/24:1(15Z)/0:0); DG(24:1(15Z)/14:0/0:0); DG(24:1(15Z)/14:1(9Z)/0:0); DG(24:1(15Z)/15:0/0:0); DG(24:1(15Z)/16:0/0:0); DG(24:1(15Z)/16:1(9Z)/0:0); DG(24:1(15Z)/18:0/0:0); DG(24:1(15Z)/18:1(11Z)/0:0); DG(24:1(15Z)/18:1(9Z)/0:0); DG(24:1(15Z)/18:2(9Z,12Z)/0:0); DG(24:1(15Z)/18:3(6Z,9Z,12Z)/0:0); DG(24:1(15Z)/18:3(9Z,12Z,15Z)/0:0); DG(24:1(15Z)/18:4(6Z,9Z,12Z,15Z)/0:0); DG(24:1(15Z)/20:0/0:0); DG(24:1(15Z)/20:1(11Z)/0:0); DG(24:1(15Z)/20:2(11Z,14Z)/0:0); DG(24:1(15Z)/20:3(5Z,8Z,11Z)/0:0); DG(24:1(15Z)/20:3(8Z,11Z,14Z)/0:0); DG(24:1(15Z)/20:4(5Z,8Z,11Z,14Z)/0:0); DG(24:1(15Z)/20:4(8Z,11Z,14Z,17Z)/0:0); DG(24:1(15Z)/20:5(5Z,8Z,11Z,14Z,17Z)/0:0); DG(24:1(15Z)/22:0/0:0); DG(24:1(15Z)/22:1(13Z)/0:0); DG(24:1(15Z)/22:2(13Z,16Z)/0:0); DG(24:1(15Z)/22:4(7Z,10Z,13Z,16Z)/0:0); DG(24:1(15Z)/22:5(4Z,7Z,10Z,13Z,16Z)/0:0); DG(24:1(15Z)/22:5(7Z,10Z,13Z,16Z,19Z)/0:0); DG(24:1(15Z)/22:6(4Z,7Z,10Z,13Z,16Z,19Z)/0:0); DG(24:1(15Z)/24:0/0:0); DG(24:1(15Z)/24:1(15Z)/0:0); DG(O-16:0/18:0/0:0); DG(O-18:0/2:0/0:0); DG(14:0/0:0/14:0); DG(14:0/0:0/15:0); DG(14:0/0:0/16:0); DG(14:0/0:0/18:0); DG(14:0/0:0/20:0); DG(14:0/0:0/22:0); DG(14:0/0:0/24:0); DG(14:0/0:0/14:1n5); DG(14:0/0:0/16:1n7); DG(14:0/0:0/18:1n7); DG(14:0/0:0/18:1n9); DG(14:0/0:0/20:1n9); DG(14:0/0:0/20:3n9); DG(14:0/0:0/22:1n9); DG(14:0/0:0/24:1n9); DG(14:0/0:0/18:2n6); DG(14:0/0:0/18:3n6); DG(14:0/0:0/20:2n6); DG(14:0/0:0/20:3n6); DG(14:0/0:0/20:4n6); DG(14:0/0:0/22:2n6); DG(14:0/0:0/22:4n6); DG(14:0/0:0/22:5n6); DG(14:0/0:0/18:3n3); DG(14:0/0:0/18:4n3); DG(14:0/0:0/20:4n3); DG(14:0/0:0/20:5n3); DG(14:0/0:0/22:5n3); DG(14:0/0:0/22:6n3); DG(15:0/0:0/15:0); DG(15:0/0:0/16:0); DG(15:0/0:0/18:0); DG(15:0/0:0/20:0); DG(15:0/0:0/22:0); DG(15:0/0:0/24:0); DG(15:0/0:0/14:1n5); DG(15:0/0:0/16:1n7); DG(15:0/0:0/18:1n7); DG(15:0/0:0/18:1n9); DG(15:0/0:0/20:1n9); DG(15:0/0:0/20:3n9); DG(15:0/0:0/22:1n9); DG(15:0/0:0/24:1n9); DG(15:0/0:0/18:2n6); DG(15:0/0:0/18:3n6); DG(15:0/0:0/20:2n6); DG(15:0/0:0/20:3n6); DG(15:0/0:0/20:4n6); DG(15:0/0:0/22:2n6); DG(15:0/0:0/22:4n6); DG(15:0/0:0/22:5n6); DG(15:0/0:0/18:3n3); DG(15:0/0:0/18:4n3); DG(15:0/0:0/20:4n3); DG(15:0/0:0/20:5n3); DG(15:0/0:0/22:5n3); DG(15:0/0:0/22:6n3); DG(16:0/0:0/18:0); DG(16:0/0:0/20:0); DG(16:0/0:0/22:0); DG(16:0/0:0/24:0); DG(16:0/0:0/14:1n5); DG(16:0/0:0/16:1n7); DG(16:0/0:0/18:1n7); DG(16:0/0:0/18:1n9); DG(16:0/0:0/20:1n9); DG(16:0/0:0/20:3n9); DG(16:0/0:0/22:1n9); DG(16:0/0:0/24:1n9); DG(16:0/0:0/18:2n6); DG(16:0/0:0/18:3n6); DG(16:0/0:0/20:2n6); DG(16:0/0:0/20:3n6); DG(16:0/0:0/20:4n6); DG(16:0/0:0/22:2n6); DG(16:0/0:0/22:4n6); DG(16:0/0:0/22:5n6); DG(16:0/0:0/18:3n3); DG(16:0/0:0/18:4n3); DG(16:0/0:0/20:4n3); DG(16:0/0:0/20:5n3); DG(16:0/0:0/22:5n3); DG(16:0/0:0/22:6n3); DG(18:0/0:0/18:0); DG(18:0/0:0/20:0); DG(18:0/0:0/22:0); DG(18:0/0:0/24:0); DG(18:0/0:0/14:1n5); DG(18:0/0:0/16:1n7); DG(18:0/0:0/18:1n7); DG(18:0/0:0/18:1n9); DG(18:0/0:0/20:1n9); DG(18:0/0:0/20:3n9); DG(18:0/0:0/22:1n9); DG(18:0/0:0/24:1n9); DG(18:0/0:0/18:2n6); DG(18:0/0:0/18:3n6); DG(18:0/0:0/20:2n6); DG(18:0/0:0/20:3n6); DG(18:0/0:0/20:4n6); DG(18:0/0:0/22:2n6); DG(18:0/0:0/22:4n6); DG(18:0/0:0/22:5n6); DG(18:0/0:0/18:3n3); DG(18:0/0:0/18:4n3); DG(18:0/0:0/20:4n3); DG(18:0/0:0/20:5n3); DG(18:0/0:0/22:5n3); DG(18:0/0:0/22:6n3); DG(20:0/0:0/20:0); DG(20:0/0:0/22:0); DG(20:0/0:0/24:0); DG(20:0/0:0/14:1n5); DG(20:0/0:0/16:1n7); DG(20:0/0:0/18:1n7); DG(20:0/0:0/18:1n9); DG(20:0/0:0/20:1n9); DG(20:0/0:0/20:3n9); DG(20:0/0:0/22:1n9); DG(20:0/0:0/24:1n9); DG(20:0/0:0/18:2n6); DG(20:0/0:0/18:3n6); DG(20:0/0:0/20:2n6); DG(20:0/0:0/20:3n6); DG(20:0/0:0/20:4n6); DG(20:0/0:0/22:2n6); DG(20:0/0:0/22:4n6); DG(20:0/0:0/22:5n6); DG(20:0/0:0/18:3n3); DG(20:0/0:0/18:4n3); DG(20:0/0:0/20:4n3); DG(20:0/0:0/20:5n3); DG(20:0/0:0/22:5n3); DG(20:0/0:0/22:6n3); DG(22:0/0:0/22:0); DG(22:0/0:0/24:0); DG(22:0/0:0/14:1n5); DG(22:0/0:0/16:1n7); DG(22:0/0:0/18:1n7); DG(22:0/0:0/18:1n9); DG(22:0/0:0/20:1n9); DG(22:0/0:0/20:3n9); DG(22:0/0:0/22:1n9); DG(22:0/0:0/24:1n9); DG(22:0/0:0/18:2n6); DG(22:0/0:0/18:3n6); DG(22:0/0:0/20:2n6); DG(22:0/0:0/20:3n6); DG(22:0/0:0/20:4n6); DG(22:0/0:0/22:2n6); DG(22:0/0:0/22:4n6); DG(22:0/0:0/22:5n6); DG(22:0/0:0/18:3n3); DG(22:0/0:0/18:4n3); DG(22:0/0:0/20:4n3); DG(22:0/0:0/20:5n3); DG(22:0/0:0/22:5n3); DG(22:0/0:0/22:6n3); DG(24:0/0:0/24:0); DG(24:0/0:0/14:1n5); DG(24:0/0:0/16:1n7); DG(24:0/0:0/18:1n7); DG(24:0/0:0/18:1n9); DG(24:0/0:0/20:1n9); DG(24:0/0:0/20:3n9); DG(24:0/0:0/22:1n9); DG(24:0/0:0/24:1n9); DG(24:0/0:0/18:2n6); DG(24:0/0:0/18:3n6); DG(24:0/0:0/20:2n6); DG(24:0/0:0/20:3n6); DG(24:0/0:0/20:4n6); DG(24:0/0:0/22:2n6); DG(24:0/0:0/22:4n6); DG(24:0/0:0/22:5n6); DG(24:0/0:0/18:3n3); DG(24:0/0:0/18:4n3); DG(24:0/0:0/20:4n3); DG(24:0/0:0/20:5n3); DG(24:0/0:0/22:5n3); DG(24:0/0:0/22:6n3); DG(14:1n5/0:0/14:1n5); DG(14:1n5/0:0/16:1n7); DG(14:1n5/0:0/18:1n7); DG(14:1n5/0:0/18:1n9); DG(14:1n5/0:0/20:1n9); DG(14:1n5/0:0/20:3n9); DG(14:1n5/0:0/22:1n9); DG(14:1n5/0:0/24:1n9); DG(14:1n5/0:0/18:2n6); DG(14:1n5/0:0/18:3n6); DG(14:1n5/0:0/20:2n6); DG(14:1n5/0:0/20:3n6); DG(14:1n5/0:0/20:4n6); DG(14:1n5/0:0/22:2n6); DG(14:1n5/0:0/22:4n6); DG(14:1n5/0:0/22:5n6); DG(14:1n5/0:0/18:3n3); DG(14:1n5/0:0/18:4n3); DG(14:1n5/0:0/20:4n3); DG(14:1n5/0:0/20:5n3); DG(14:1n5/0:0/22:5n3); DG(14:1n5/0:0/22:6n3); DG(16:1n7/0:0/16:1n7); DG(16:1n7/0:0/18:1n7); DG(16:1n7/0:0/18:1n9); DG(16:1n7/0:0/20:1n9); DG(16:1n7/0:0/20:3n9); DG(16:1n7/0:0/22:1n9); DG(16:1n7/0:0/24:1n9); DG(16:1n7/0:0/18:2n6); DG(16:1n7/0:0/18:3n6); DG(16:1n7/0:0/20:2n6); DG(16:1n7/0:0/20:3n6); DG(16:1n7/0:0/20:4n6); DG(16:1n7/0:0/22:2n6); DG(16:1n7/0:0/22:4n6); DG(16:1n7/0:0/22:5n6); DG(16:1n7/0:0/18:3n3); DG(16:1n7/0:0/18:4n3); DG(16:1n7/0:0/20:4n3); DG(16:1n7/0:0/20:5n3); DG(16:1n7/0:0/22:5n3); DG(16:1n7/0:0/22:6n3); DG(18:1n7/0:0/18:1n7); DG(18:1n7/0:0/18:1n9); DG(18:1n7/0:0/20:1n9); DG(18:1n7/0:0/20:3n9); DG(18:1n7/0:0/22:1n9); DG(18:1n7/0:0/24:1n9); DG(18:1n7/0:0/18:2n6); DG(18:1n7/0:0/18:3n6); DG(18:1n7/0:0/20:2n6); DG(18:1n7/0:0/20:3n6); DG(18:1n7/0:0/20:4n6); DG(18:1n7/0:0/22:2n6); DG(18:1n7/0:0/22:4n6); DG(18:1n7/0:0/22:5n6); DG(18:1n7/0:0/18:3n3); DG(18:1n7/0:0/18:4n3); DG(18:1n7/0:0/20:4n3); DG(18:1n7/0:0/20:5n3); DG(18:1n7/0:0/22:5n3); DG(18:1n7/0:0/22:6n3); DG(18:1n9/0:0/18:1n9); DG(18:1n9/0:0/20:1n9); DG(18:1n9/0:0/20:3n9); DG(18:1n9/0:0/22:1n9); DG(18:1n9/0:0/24:1n9); DG(18:1n9/0:0/18:2n6); DG(18:1n9/0:0/18:3n6); DG(18:1n9/0:0/20:2n6); DG(18:1n9/0:0/20:3n6); DG(18:1n9/0:0/20:4n6); DG(18:1n9/0:0/22:2n6); DG(18:1n9/0:0/22:4n6); DG(18:1n9/0:0/22:5n6); DG(18:1n9/0:0/18:3n3); DG(18:1n9/0:0/18:4n3); DG(18:1n9/0:0/20:4n3); DG(18:1n9/0:0/20:5n3); DG(18:1n9/0:0/22:5n3); DG(18:1n9/0:0/22:6n3); DG(20:1n9/0:0/20:1n9); DG(20:1n9/0:0/20:3n9); DG(20:1n9/0:0/22:1n9); DG(20:1n9/0:0/24:1n9); DG(20:1n9/0:0/18:2n6); DG(20:1n9/0:0/18:3n6); DG(20:1n9/0:0/20:2n6); DG(20:1n9/0:0/20:3n6); DG(20:1n9/0:0/20:4n6); DG(20:1n9/0:0/22:2n6); DG(20:1n9/0:0/22:4n6); DG(20:1n9/0:0/22:5n6); DG(20:1n9/0:0/18:3n3); DG(20:1n9/0:0/18:4n3); DG(20:1n9/0:0/20:4n3); DG(20:1n9/0:0/20:5n3); DG(20:1n9/0:0/22:5n3); DG(20:1n9/0:0/22:6n3); DG(20:3n9/0:0/20:3n9); DG(20:3n9/0:0/22:1n9); DG(20:3n9/0:0/24:1n9); DG(20:3n9/0:0/18:2n6); DG(20:3n9/0:0/18:3n6); DG(20:3n9/0:0/20:2n6); DG(20:3n9/0:0/20:3n6); DG(20:3n9/0:0/20:4n6); DG(20:3n9/0:0/22:2n6); DG(20:3n9/0:0/22:4n6); DG(20:3n9/0:0/22:5n6); DG(20:3n9/0:0/18:3n3); DG(20:3n9/0:0/18:4n3); DG(20:3n9/0:0/20:4n3); DG(20:3n9/0:0/20:5n3); DG(20:3n9/0:0/22:5n3); DG(20:3n9/0:0/22:6n3); DG(22:1n9/0:0/22:1n9); DG(22:1n9/0:0/24:1n9); DG(22:1n9/0:0/18:2n6); DG(22:1n9/0:0/18:3n6); DG(22:1n9/0:0/20:2n6); DG(22:1n9/0:0/20:3n6); DG(22:1n9/0:0/20:4n6); DG(22:1n9/0:0/22:2n6); DG(22:1n9/0:0/22:4n6); DG(22:1n9/0:0/22:5n6); DG(22:1n9/0:0/18:3n3); DG(22:1n9/0:0/18:4n3); DG(22:1n9/0:0/20:4n3); DG(22:1n9/0:0/20:5n3); DG(22:1n9/0:0/22:5n3); DG(22:1n9/0:0/22:6n3); DG(24:1n9/0:0/24:1n9); DG(24:1n9/0:0/18:2n6); DG(24:1n9/0:0/18:3n6); DG(24:1n9/0:0/20:2n6); DG(24:1n9/0:0/20:3n6); DG(24:1n9/0:0/20:4n6); DG(24:1n9/0:0/22:2n6); DG(24:1n9/0:0/22:4n6); DG(24:1n9/0:0/22:5n6); DG(24:1n9/0:0/18:3n3); DG(24:1n9/0:0/18:4n3); DG(24:1n9/0:0/20:4n3); DG(24:1n9/0:0/20:5n3); DG(24:1n9/0:0/22:5n3); DG(24:1n9/0:0/22:6n3); DG(18:2n6/0:0/18:2n6); DG(18:2n6/0:0/18:3n6); DG(18:2n6/0:0/20:2n6); DG(18:2n6/0:0/20:3n6); DG(18:2n6/0:0/20:4n6); DG(18:2n6/0:0/22:2n6); DG(18:2n6/0:0/22:4n6); DG(18:2n6/0:0/22:5n6); DG(18:2n6/0:0/18:3n3); DG(18:2n6/0:0/18:4n3); DG(18:2n6/0:0/20:4n3); DG(18:2n6/0:0/20:5n3); DG(18:2n6/0:0/22:5n3); DG(18:2n6/0:0/22:6n3); DG(18:3n6/0:0/18:3n6); DG(18:3n6/0:0/20:2n6); DG(18:3n6/0:0/20:3n6); DG(18:3n6/0:0/20:4n6); DG(18:3n6/0:0/22:2n6); DG(18:3n6/0:0/22:4n6); DG(18:3n6/0:0/22:5n6); DG(18:3n6/0:0/18:3n3); DG(18:3n6/0:0/18:4n3); DG(18:3n6/0:0/20:4n3); DG(18:3n6/0:0/20:5n3); DG(18:3n6/0:0/22:5n3); DG(18:3n6/0:0/22:6n3); DG(20:2n6/0:0/20:2n6); DG(20:2n6/0:0/20:3n6); DG(20:2n6/0:0/20:4n6); DG(20:2n6/0:0/22:2n6); DG(20:2n6/0:0/22:4n6); DG(20:2n6/0:0/22:5n6); DG(20:2n6/0:0/18:3n3); DG(20:2n6/0:0/18:4n3); DG(20:2n6/0:0/20:4n3); DG(20:2n6/0:0/20:5n3); DG(20:2n6/0:0/22:5n3); DG(20:2n6/0:0/22:6n3); DG(20:3n6/0:0/20:3n6); DG(20:3n6/0:0/20:4n6); DG(20:3n6/0:0/22:2n6); DG(20:3n6/0:0/22:4n6); DG(20:3n6/0:0/22:5n6); DG(20:3n6/0:0/18:3n3); DG(20:3n6/0:0/18:4n3); DG(20:3n6/0:0/20:4n3); DG(20:3n6/0:0/20:5n3); DG(20:3n6/0:0/22:5n3); DG(20:3n6/0:0/22:6n3); DG(20:4n6/0:0/20:4n6); DG(20:4n6/0:0/22:2n6); DG(20:4n6/0:0/22:4n6); DG(20:4n6/0:0/22:5n6); DG(20:4n6/0:0/18:3n3); DG(20:4n6/0:0/18:4n3); DG(20:4n6/0:0/20:4n3); DG(20:4n6/0:0/20:5n3); DG(20:4n6/0:0/22:5n3); DG(20:4n6/0:0/22:6n3); DG(22:2n6/0:0/22:2n6); DG(22:2n6/0:0/22:4n6); DG(22:2n6/0:0/22:5n6); DG(22:2n6/0:0/18:3n3); DG(22:2n6/0:0/18:4n3); DG(22:2n6/0:0/20:4n3); DG(22:2n6/0:0/20:5n3); DG(22:2n6/0:0/22:5n3); DG(22:2n6/0:0/22:6n3); DG(22:4n6/0:0/22:4n6); DG(22:4n6/0:0/22:5n6); DG(22:4n6/0:0/18:3n3); DG(22:4n6/0:0/18:4n3); DG(22:4n6/0:0/20:4n3); DG(22:4n6/0:0/20:5n3); DG(22:4n6/0:0/22:5n3); DG(22:4n6/0:0/22:6n3); DG(22:5n6/0:0/22:5n6); DG(22:5n6/0:0/18:3n3); DG(22:5n6/0:0/18:4n3); DG(22:5n6/0:0/20:4n3); DG(22:5n6/0:0/20:5n3); DG(22:5n6/0:0/22:5n3); DG(22:5n6/0:0/22:6n3); DG(18:3n3/0:0/18:3n3); DG(18:3n3/0:0/18:4n3); DG(18:3n3/0:0/20:4n3); DG(18:3n3/0:0/20:5n3); DG(18:3n3/0:0/22:5n3); DG(18:3n3/0:0/22:6n3); DG(18:4n3/0:0/18:4n3); DG(18:4n3/0:0/20:4n3); DG(18:4n3/0:0/20:5n3); DG(18:4n3/0:0/22:5n3); DG(18:4n3/0:0/22:6n3); DG(20:4n3/0:0/20:4n3); DG(20:4n3/0:0/20:5n3); DG(20:4n3/0:0/22:5n3); DG(20:4n3/0:0/22:6n3); DG(20:5n3/0:0/20:5n3); DG(20:5n3/0:0/22:5n3); DG(20:5n3/0:0/22:6n3); DG(22:5n3/0:0/22:5n3); DG(22:5n3/0:0/22:6n3); DG(22:6n3/0:0/22:6n3)

Gene Ontology
Function: catalytic activity; protein serine/threonine kinase activity; protein kinase activity; atp binding; adenyl ribonucleotide binding; adenyl nucleotide binding; purine nucleoside binding; nucleoside binding; kinase activity; transferase activity, transferring phosphorus-containing groups; transferase activity; binding
Process: cellular metabolic process; phosphorus metabolic process; phosphate metabolic process; intracellular signaling pathway; signaling; signaling pathway; phosphorylation; protein amino acid phosphorylation; metabolic process

References
PMID 15489334, PMID 18669648, PMID 19690332, PMID 19369195, PMID 17081983, PMID 18088087, PMID 16625196, PMID 18220336, PMID 17344846, PMID 8521512, PMID 12007434